One subsystem of EMBL GEMs Muricauda lutaonensis CC HSB 11, a genome-scale metabolic model of Muricauda lutaonensis CC HSB 11: 3 reactions and 2 genes.
The model file names no subsystems; reactions are grouped by the subsystem or pathway that their identifiers have in BiGG, VMH, KEGG or MetaCyc, so a group may be only a fragment of its pathway.

- Acetyl-CoA + H2O + 2,3,4,5-Tetrahydrodipicolinate → CoA + N-Acetyl-L-2-amino-6-oxopimelate in the cytosol. L-2,3,4,5-tetrahydrodipicolinate N2-acetyltransferase (EC 2.3.1.89), encoded by WP_045802647.1.
- L-Glutamate + N-Acetyl-L-2-amino-6-oxopimelate ⇌ 2-Oxoglutarate + N6-Acetyl-LL-2,6-diaminoheptanedioate in the cytosol. E N-acetyl-L,L-diaminopimelate aminotransferase (EC 2.6.1.-), encoded by WP_045801393.1.
- H2O + N6-Acetyl-LL-2,6-diaminoheptanedioate ⇌ LL-2,6-Diaminoheptanedioate + Acetate in the cytosol. N-acetyl-L,L-diaminopimelate deacetylase (EC 3.5.1.47), no gene assigned.

Genes: WP_045801393.1, WP_045802647.1

Subsystem: Lysine biosynthesis